Butanoate metabolism in Candidatus Nitrososphaera gargensis Ga9.2
Subsystem of AGORA 1.03 Candidatus Nitrososphaera gargensis Ga9.2, a genome-scale metabolic model of Candidatus Nitrososphaera gargensis Ga9.2. It holds 3 reactions and 3 genes.

- crotonoyl-CoA(4-) + H+ + NADH <-> Butanoyl-CoA + NAD+ in the cytosol. acyl-CoA dehydrogenase (butanoyl-CoA) (EC 1.3.1.44, 1.3.1.9, 1.3.99.2), encoded by g.238840.CDS.1316.
- Acetoacetyl-CoA + H+ + NADPH -> (S)-3-hydroxybutanoyl-CoA(4-) + NADP+ in the cytosol. acetoacetyl-CoA reductase reversible, encoded by g.238840.CDS.1998 or g.238840.CDS.1998.
- H2O + NAD+ + Succinic semialdehyde <-> 2 H+ + NADH + Succinate in the cytosol. succinate-semialdehyde dehydrogenase (NAD), reversible, encoded by g.238840.CDS.2394.